Caprolactam degradation in Coprococcus sp. ART55/1
Subsystem of Path2Models BMID000000142433, a genome-scale metabolic model of Coprococcus sp. ART55/1. It holds 1 reaction and 1 gene.
The model assigns no subsystems; reactions are grouped by the KEGG pathway of their KEGG reaction, so a group may be only a fragment of its pathway. Arrows are two-way because the pipeline did not curate directions.

- H(+) + NADH(2-) + 3-oxoadipyl-CoA(5-) <=> 3-hydroxyadipyl-CoA + NAD(+) in the intracellular. (S)-3-hydroxyacyl-CoA:NAD+ oxidoreductase (EC 1.1.1.157, 1.1.1.35), encoded by CCU_27770.